One subsystem of AGORA2 Staphylococcus aureus subsp aureus 21262, a genome-scale metabolic model of Staphylococcus aureus subsp aureus 21262, version 2.01: 11 reactions and 13 genes.

1. 3-deoxy-D-arabino-heptulosonate 7-phosphate synthetase, EC 4.1.2.15
   D-Erythrose 4-phosphate + H2O + Phosphoenolpyruvate -> 2-Dehydro-3-deoxy-D-arabino-heptonate 7-phosphate + phosphate  (cytosol)
   Genes: unknown gene and SA21262_RS11410 and unknown gene

2. 3-dehydroquinate synthase, EC 4.2.3.4
   2-Dehydro-3-deoxy-D-arabino-heptonate 7-phosphate -> 3-Dehydroquinate + phosphate  (cytosol)
   Genes: SA21262_RS09845

3. 3-dehydroquinate dehydratase, irreversible, EC 4.2.1.10
   3-Dehydroquinate -> 3-Dehydroshikimate + H2O  (cytosol)
   Genes: SA21262_RS06265

4. shikimate dehydrogenase, EC 1.1.1.25
   3-Dehydroshikimate + H+ + NADPH <-> NADP+ + Shikimate  (cytosol)
   Genes: SA21262_RS10770

5. shikimate kinase, EC 2.7.1.71
   ATP + Shikimate -> ADP + H+ + Shikimate 5-phosphate  (cytosol)
   Genes: 904745.3.1208_1.peg

6. 3-phosphoshikimate 1-carboxyvinyltransferase, EC 2.5.1.19
   Phosphoenolpyruvate + Shikimate 5-phosphate <-> 5-O-(1-Carboxyvinyl)-3-phosphoshikimate + phosphate  (cytosol)
   Genes: 904745.3.1075.peg

7. chorismate synthase, EC 4.2.3.5
   5-O-(1-Carboxyvinyl)-3-phosphoshikimate -> chorismate + phosphate  (cytosol)
   Genes: 904745.3.1077_9.peg

8. chorismate mutase, EC 5.4.99.5
   chorismate -> Prephenate  (cytosol)
   Genes: 904745.3.1395_10.peg

9. L-arogenate:2-oxoglutarate aminotransferase, EC 2.6.1.57
   L-Arogenate + Oxaloacetate <-> L-aspartate + Prephenate  (cytosol)
   Genes: 904745.3.2343_21.peg or 904745.3.2593_17.peg or 904745.3.454_20.peg or 904745.3.530_21.peg

10. prephenate dehydratase, EC 4.2.1.51
   H+ + Prephenate -> CO2 + H2O + keto-phenylpyruvate  (cytosol)
   Genes: 904745.3.2322_13.peg

11. Phenylalanine Transaminase, EC 2.6.1.1, 2.6.1.42, 2.6.1.5, 2.6.1.57, 2.6.1.58, 2.6.1.9
   2-Oxoglutarate + L-phenylalanine <-> L-glutamate + keto-phenylpyruvate  (cytosol)
   Genes: 904745.3.2343_21.peg or 904745.3.2593_17.peg or 904745.3.454_20.peg or 904745.3.530_21.peg

Genes: 904745.3.1395_10.peg, 904745.3.1077_9.peg, SA21262_RS11410, SA21262_RS09845, SA21262_RS06265, 904745.3.2343_21.peg, 904745.3.2593_17.peg, 904745.3.454_20.peg, 904745.3.530_21.peg, 904745.3.2322_13.peg, 904745.3.1075.peg, SA21262_RS10770, 904745.3.1208_1.peg

Subsystem: Phenylalanine metabolism